One subsystem of blankName (saracardoso/Metabolic_Models), a genome-scale metabolic model of Homo sapiens: 27 reactions and 12 genes.

reaction | equation | compartment | EC | gene rule | PMID
MAR04160 | GTP + H2O => 6-[(1S,2R)-1,2-dihydroxy-3-triphosphooxypropyl]-7,8-dihydropterin + formate + H+ | cytosol | 3.5.4.16 | GCH1 | 10727395
MAR04163 | 6-[(1S,2R)-1,2-dihydroxy-3-triphosphooxypropyl]-7,8-dihydropterin => 6-pyruvoyltetrahydropterin + triphosphate | cytosol | 4.2.3.12 | PTS | 7493990
MAR04165 | 6-pyruvoyltetrahydropterin + 2 H+ + 2 NADPH <=> 2 NADP+ + tetrahydrobiopterin | cytosol | 1.1.1.153 | SPR | -
L-Tryptophan, Tetrahydrobiopterin:Oxygen Oxidoreductase (5-Hydroxylating) | O2 + tetrahydrobiopterin + tryptophan => 5-hydroxy-L-tryptophan + dihydrobiopterin + H2O | cytosol | 1.14.16.4 | TPH1 or TPH2 | -
MAR04523 | dihydrobiopterin + H+ + NADPH => NADP+ + tetrahydrobiopterin | cytosol | 1.5.1.34 | QDPR | 7317032 Closed in the default model.
MAR08740 | 5-methyl-THF + dihydrobiopterin => 5,10-methylene-THF + H+ + tetrahydrobiopterin | cytosol | - | - | - Closed in the default model.
MAR04166 | 6-pyruvoyltetrahydropterin + H+ + NADPH => 6-lactoyl-5,6,7,8-tetrahydropterin + NADP+ | cytosol | 1.1.1.153, 1.1.1.220 | SPR | 1883349, 2511841 Closed in the default model.
MAR04167 | 6-lactoyl-5,6,7,8-tetrahydropterin + H+ + NADPH => NADP+ + tetrahydrobiopterin | cytosol | 1.1.1.153 | SPR | 1883349 Closed in the default model.
MAR04816 | 6-[(1S,2R)-1,2-dihydroxy-3-triphosphooxypropyl]-7,8-dihydropterin + 3 H2O => dihydroneopterin + 2 H+ + 3 Pi | cytosol | 3.1.3.1 | ALPL or ALPP or ALPG or ALPI | 1730777 Closed in the default model.
MAR04817 | 2,5-diamino-6-(5-triphosphoryl-3,4-trihydroxy-2-oxopentyl)-amino-4-oxopyrimidine <=> 6-[(1S,2R)-1,2-dihydroxy-3-triphosphooxypropyl]-7,8-dihydropterin + H2O | cytosol | 3.5.4.16 | GCH1 | 10727395
MAR04833 | 2,5-diaminopyrimidine nucleoside triphosphate + formate + H+ <=> formamidopyrimidine nucleoside triphosphate + H2O | cytosol | 3.5.4.16 | GCH1 | 10727395
MAR04162 | GTP + H2O => 6-[(1S,2R)-1,2-dihydroxy-3-triphosphooxypropyl]-7,8-dihydropterin + formate + H+ | nucleus | 3.5.4.16 | GCH1 | 10727395
MAR04818 | 2,5-diamino-6-(5-triphosphoryl-3,4-trihydroxy-2-oxopentyl)-amino-4-oxopyrimidine <=> 6-[(1S,2R)-1,2-dihydroxy-3-triphosphooxypropyl]-7,8-dihydropterin + H2O | nucleus | 3.5.4.16 | GCH1 | 10727395
MAR08738 | 6-[(1S,2R)-1,2-dihydroxy-3-triphosphooxypropyl]-7,8-dihydropterin => 6-pyruvoyltetrahydropterin + triphosphate | nucleus | 4.2.3.12 | PTS | -
MAR08739 | 6-pyruvoyltetrahydropterin + 2 H+ + 2 NADPH => 2 NADP+ + tetrahydrobiopterin | nucleus | 1.1.1.153 | SPR | -
MAR04834 | 2,5-diaminopyrimidine nucleoside triphosphate + formate + H+ <=> formamidopyrimidine nucleoside triphosphate + H2O | nucleus | 3.5.4.16 | GCH1 | 10727395
MAR04169 | GTP + H2O => formamidopyrimidine nucleoside triphosphate | cytosol | 3.5.4.16 | GCH1 | 10727395
MAR04170 | GTP + H2O => formamidopyrimidine nucleoside triphosphate | nucleus | 3.5.4.16 | GCH1 | 10727395
MAR04539 | 4alpha-hydroxytetrahydrobiopterin => H2O + O2-4a-cyclic-tetrahydrobiopterin | cytosol | 4.2.1.96 | PCBD2 or PCBD1 | 10727395, 8921004, 10727395, 10727395, 10727395 Closed in the default model.
MAR04541 | O2-4a-cyclic-tetrahydrobiopterin => quinonoid dihydrobiopterin | cytosol | 4.2.1.96 | PCBD2 or PCBD1 | - Closed in the default model.
MAR04543 | 4alpha-hydroxytetrahydrobiopterin <=> H2O + quinonoid dihydrobiopterin | cytosol | 4.2.1.96 | PCBD2 or PCBD1 | 1988938, 1355046, 10727395
MAR04540 | 4alpha-hydroxytetrahydrobiopterin => H2O + O2-4a-cyclic-tetrahydrobiopterin | nucleus | 4.2.1.96 | PCBD2 or PCBD1 | 10727395, 8921004, 10727395, 10727395, 10727395 Closed in the default model.
MAR04542 | O2-4a-cyclic-tetrahydrobiopterin => quinonoid dihydrobiopterin | nucleus | 4.2.1.96 | PCBD2 or PCBD1 | 8921004 Closed in the default model.
MAR04544 | 4alpha-hydroxytetrahydrobiopterin => H2O + quinonoid dihydrobiopterin | nucleus | 4.2.1.96 | PCBD2 or PCBD1 | 1988938, 1355046, 10727395 Closed in the default model.
MAR04835 | 2,5-diamino-6-(5-triphosphoryl-3,4-trihydroxy-2-oxopentyl)-amino-4-oxopyrimidine <=> 2,5-diaminopyrimidine nucleoside triphosphate | cytosol | 3.5.4.16 | GCH1 | 10727395
MAR04836 | 2,5-diamino-6-(5-triphosphoryl-3,4-trihydroxy-2-oxopentyl)-amino-4-oxopyrimidine <=> 2,5-diaminopyrimidine nucleoside triphosphate | nucleus | 3.5.4.16 | GCH1 | 10727395
MAR08538 | 4alpha-hydroxytetrahydrobiopterin => dihydrobiopterin + H2O | cytosol | 4.2.1.96 | PCBD2 or PCBD1 | - Closed in the default model.

Genes: GCH1, PTS, SPR, QDPR, PCBD2, PCBD1, ALPL, ALPP, ALPG, ALPI, TPH1, TPH2

Subsystem: Biopterin metabolism